One subsystem of BiGGr 562_58371, a genome-scale metabolic model of Escherichia coli (genome 562.58371): 14 reactions and 10 genes.
The model file names no subsystems; reactions are grouped by the subsystem or pathway that their identifiers have in BiGG, VMH, KEGG or MetaCyc, so a group may be only a fragment of its pathway.

1. homoserine O-succinyltransferase, EC 2.3.1.46
   L-homoserine + succinyl-CoA(5-) -> coenzyme A(4-) + O-succinyl-L-homoserinate(1-)  (cytosol)
   Genes: EBJKCNLA_03548
   Rhea 22008

2. L-amino acid N-acyltransferase
   acetyl-CoA(4-) + L-methionine <-> N-acetyl-L-methionine(1-) + coenzyme A(4-) + hydron  (cytosol)
   Genes: EBJKCNLA_01487
   Rhea 44144

3. O-succinylhomoserine lyase (L-cysteine), EC 2.5.1.48
   L-cysteine zwitterion + O-succinyl-L-homoserinate(1-) -> L-cystathionine + hydron + succinate(2-)  (cytosol)
   Genes: EBJKCNLA_03624
   Rhea 20397

4. cystathionine b-lyase, EC 4.4.1.8
   L-cystathionine + H2O -> L-homocysteine zwitterion + ammonium + pyruvate  (cytosol)
   Genes: EBJKCNLA_04614 or EBJKCNLA_01233
   Rhea 13965

5. homocysteine S-methyltransferase, EC 2.1.1, 2.1.1.10
   (S)-S-adenosyl-L-methionine + L-homocysteine zwitterion -> S-adenosyl-L-homocysteine zwitterion + hydron + L-methionine  (cytosol)
   Genes: GAP

6. S-adenosylhomocysteine nucleosidase, EC 3.2.2.9
   S-adenosyl-L-homocysteine zwitterion + H2O -> adenine + S-(5-deoxy-D-ribos-5-yl)-L-homocysteine  (cytosol)
   Genes: EBJKCNLA_02869
   Rhea 17805

7. S-ribosylhomocysteine cleavage enzyme, EC 4.4.1.21
   S-(5-deoxy-D-ribos-5-yl)-L-homocysteine -> (S)-4,5-dihydroxypentane-2,3-dione + L-homocysteine zwitterion  (cytosol)
   Genes: EBJKCNLA_00128
   Rhea 17753

8. autoinducer-2 kinase
   ATP(4-) + (S)-4,5-dihydroxypentane-2,3-dione -> ADP(3-) + (2S)-2-hydroxy-3,4-diketopentyl phosphate(2-) + hydron  (cytosol)
   Genes: EBJKCNLA_01405
   Rhea 15377

9. 4,5-dihydroxy-2,3-pentanedione cyclization (spontaneous)
   (S)-4,5-dihydroxypentane-2,3-dione -> (2R,4S)-2-methyl-2,4-dihydroxydihydrofuran-3-one  (cytosol)
   Genes: none (spontaneous)
   Rhea 35155

10. (2R,4S)-2-methyl-2,3,3,4-tetrahydroxytetrahydrofuran synthesis (spontaneous)
   H2O + (2R,4S)-2-methyl-2,4-dihydroxydihydrofuran-3-one -> (2R,4S)-2-methyltetrahydrofuran-2,3,3,4-tetrol  (cytosol)
   Genes: none (spontaneous)
   Rhea 35159

11. Homocysteine Methyltransferase, EC 2.1.1.10
   L-homocysteine zwitterion + S-methyl-L-methionine -> hydron + 2 L-methionine  (cytosol)
   Genes: GAP
   Rhea 26337

12. methionine adenosyltransferase, EC 2.5.1.6
   ATP(4-) + H2O + L-methionine -> (S)-S-adenosyl-L-methionine + phosphate + diphosphate(3-)  (cytosol)
   Genes: EBJKCNLA_04752

13. methionine oxidation (spontaneous)
   hydrogen peroxide + L-methionine -> H2O + L-methionine (S)-S-oxide  (cytosol)
   Genes: none (spontaneous)

14. methionine oxidation 2 (spontaneous)
   hydrogen peroxide + L-methionine -> H2O + L-methionine (R)-S-oxide  (cytosol)
   Genes: none (spontaneous)

Subsystem: Methionine Metabolism